Glucosinolate biosynthesis in Campylobacter jejuni subsp. jejuni 81116
Subsystem of 407148.6 (emmamglass/PATHGENN), a genome-scale metabolic model of Campylobacter jejuni subsp. jejuni 81116. It holds 6 reactions and 1 gene.
The model file names no subsystems; reactions are grouped by the subsystem or pathway that their identifiers have in BiGG, VMH, KEGG or MetaCyc, so a group may be only a fragment of its pathway.
Gene identifiers with a prefix, such as cju:C8J_1623, appear to be sequence matches in KEGG and can belong to other species.

- 2-(2'-Methylthio)ethylmalate <-> 3-(2'-Methylthio)ethylmalate in the cytosol. 2-(2'-methylthio)ethylmalate hydroxymutase (EC 5.4.4.-), encoded by cju:C8J_1623.
- 2-(7'-Methylthio)heptylmalate <-> 3-(7'-Methylthio)heptylmalate in the cytosol. 2-(3'-methylthio)heptylmalate hydroxymutase (EC 5.4.4.-), encoded by cju:C8J_1623.
- 2-(4'-Methylthio)butylmalate <-> 3-(4'-Methylthio)butylmalate in the cytosol. 2-(3'-methylthio)butylmalate hydroxymutase (EC 5.4.4.-), encoded by cju:C8J_1623.
- 2-(5'-Methylthio)pentylmalate <-> 3-(5'-Methylthio)pentylmalate in the cytosol. 2-(3'-methylthio)pentylmalate hydroxymutase (EC 5.4.4.-), encoded by cju:C8J_1623.
- 2-(6'-Methylthio)hexylmalate <-> 3-(6'-Methylthio)hexylmalate in the cytosol. 2-(3'-methylthio)hexylmalate hydroxymutase (EC 5.4.4.-), encoded by cju:C8J_1623.
- 2-(3'-Methylthio)propylmalate <-> 3-(3'-Methylthio)propylmalate in the cytosol. 2-(3'-methylthio)propylmalate hydroxymutase (EC 5.4.4.-), encoded by cju:C8J_1623.